# Cardiolipin Biosynthesis CL(22:5(7Z,10Z,13Z,16Z,19Z)/16:1(9Z)/16:0/14:0) (SMP0236936)

Organism: Homo sapiens
Category: Metabolite Pathway / Metabolic

## Summary
Cardiolipin (CL) is an important component of the inner mitochondrial membrane where it constitutes about 20% of the total lipid composition. It is essential for the optimal function of numerous enzymes that are involved in mitochondrial energy metabolism (Wikipedia). Cardiolipin biosynthesis occurs mainly in the mitochondria, but there also exists an alternative synthesis route for CDP-diacylglycerol that takes place in the endoplasmic reticulum. This second route may supplement this pathway. All membrane-localized enzymes are coloured dark green in the image. First, dihydroxyacetone phosphate (or glycerone phosphate) from glycolysis is used by the cytosolic enzyme glycerol-3-phosphate dehydrogenase [NAD(+)] to synthesize sn-glycerol 3-phosphate. Second, the mitochondrial outer membrane enzyme glycerol-3-phosphate acyltransferase esterifies an acyl-group to the sn-1 position of sn-glycerol 3-phosphate to form 1-acyl-sn-glycerol 3-phosphate (lysophosphatidic acid or LPA). Third, the enzyme 1-acyl-sn-glycerol-3-phosphate acyltransferase converts LPA into phosphatidic acid (PA or 1,2-diacyl-sn-glycerol 3-phosphate) by esterifying an acyl-group to the sn-2 position of the glycerol backbone. PA is then transferred to the inner mitochondrial membrane to continue cardiolipin synthesis. Fourth, magnesium-dependent phosphatidate cytidylyltransferase catalyzes the conversion of PA into CDP-diacylglycerol. Fifth, CDP-diacylglycerol--glycerol-3-phosphate 3-phosphatidyltransferase synthesizes phosphatidylglycerophosphate (PGP). Sixth, phosphatidylglycerophosphatase and protein-tyrosine phosphatase dephosphorylates PGP to form phosphatidylglycerol (PG). Last, cardiolipin synthase catalyzes the synthesis of cardiolipin by transferring a phosphatidyl group from a second CDP-diacylglycerol to PG. It requires a divalent metal cation cofactor.

## Proteins
Glycerol-3-phosphate dehydrogenase [NAD(+)], cytoplasmic (GPD1, P21695); 1-Acyl-sn-glycerol-3-phosphate acyltransferase epsilon (AGPAT5, Q9NUQ2); Phosphatidate cytidylyltransferase 2 (CDS2, O95674); CDP-diacylglycerol--glycerol-3-phosphate 3-phosphatidyltransferase, mitochondrial (PGS1, Q32NB8); Phosphatidylglycerophosphatase and protein-tyrosine phosphatase 1 (PTPMT1, Q8WUK0); Cardiolipin synthase (CRLS1, Q9UJA2); Glycerol-3-phosphate acyltransferase

## Genes in the diagram
GPAM

## Metabolites
CDP-DG(16:0/14:0); CDP-DG(22:5(7Z,10Z,13Z,16Z,19Z)/16:1(9Z)); Clupanodonoyl-CoA; Coenzyme A; Cytidine monophosphate; Cytidine triphosphate; Dihydroxyacetone phosphate; Glycerol 3-phosphate; Hydrogen Ion; LysoPA(22:5(7Z,10Z,13Z,16Z,19Z)/0:0); NAD; NADH; PA(22:5(7Z,10Z,13Z,16Z,19Z)/16:1(9Z)); Palmitoleyl-CoA; PG(16:0/16:0); PGP(22:5(7Z,10Z,13Z,16Z,19Z)/16:1(9Z)); Phosphate; Pyrophosphate; Water

## Reactions among these elements
1. Dihydroxyacetone phosphate + NADH => Glycerol 3-phosphate + NAD; catalyst: Glycerol-3-phosphate dehydrogenase [NAD(+)], cytoplasmic (GPD1)
2. Clupanodonoyl-CoA + Glycerol 3-phosphate => Coenzyme A + LysoPA(22:5(7Z,10Z,13Z,16Z,19Z)/0:0); catalyst: Glycerol-3-phosphate acyltransferase (GPAM)
3. LysoPA(22:5(7Z,10Z,13Z,16Z,19Z)/0:0) + Palmitoleyl-CoA => PA(22:5(7Z,10Z,13Z,16Z,19Z)/16:1(9Z)) + Coenzyme A; catalyst: 1-Acyl-sn-glycerol-3-phosphate acyltransferase epsilon (AGPAT5)
4. Cytidine triphosphate + PA(22:5(7Z,10Z,13Z,16Z,19Z)/16:1(9Z)) => Pyrophosphate + CDP-DG(22:5(7Z,10Z,13Z,16Z,19Z)/16:1(9Z)); catalyst: Phosphatidate cytidylyltransferase 2 (CDS2)
5. CDP-DG(22:5(7Z,10Z,13Z,16Z,19Z)/16:1(9Z)) + Glycerol 3-phosphate => PGP(22:5(7Z,10Z,13Z,16Z,19Z)/16:1(9Z)) + Cytidine monophosphate; catalyst: CDP-diacylglycerol--glycerol-3-phosphate 3-phosphatidyltransferase, mitochondrial (PGS1)

## References
PMID 16678169, PMID 21173190, PMID 22409430, PMID 16460752, PMID 24549054, PMID 7772607, PMID 14702039, PMID 17974005